A KEGG organism pathway
Organism: Streptococcus pyogenes MGAS1882 (serotype M59) (Prokaryotes > Bacteria > Bacilli > Streptococcus)
Derived from the reference map by orthology, which does not show that the pathway is active here.
Only part of this genome's gene assignments is listed here.

[Reaction sequence 1]
1) alpha-D-Glucose => alpha-D-Glucose 6-phosphate. ATP + alpha-D-Glucose <=> ADP + alpha-D-Glucose 6-phosphate (R01786, EC 2.7.1.2). Catalysed by glucokinase: MGAS1882_1202.
2) alpha-D-Glucose 6-phosphate <=> D-Fructose 6-phosphate (R13199, EC 5.3.1.9). Catalysed by glucose-6-phosphate isomerase: pgi (MGAS1882_0216).
3) D-Fructose 6-phosphate => D-Fructose 1,6-bisphosphate. ATP + D-Fructose 6-phosphate <=> ADP + D-Fructose 1,6-bisphosphate (R00756, EC 2.7.1.11). Catalysed by 6-phosphofructokinase 1: pfkA (MGAS1882_0987).
4) D-Fructose 1,6-bisphosphate <=> Glycerone phosphate + D-Glyceraldehyde 3-phosphate (R01068, EC 4.1.2.13). Catalysed by fructose-bisphosphate aldolase, class II: fba (MGAS1882_1512).
5) Glycerone phosphate <=> D-Glyceraldehyde 3-phosphate. D-Glyceraldehyde 3-phosphate <=> Glycerone phosphate (R01015, EC 5.3.1.1). Catalysed by triosephosphate isomerase (TIM): tpiA (MGAS1882_0532).
6) D-Glyceraldehyde 3-phosphate <=> 3-Phospho-D-glyceroyl phosphate. D-Glyceraldehyde 3-phosphate + Orthophosphate + NAD+ <=> 3-Phospho-D-glyceroyl phosphate + NADH + H+ (R01061, EC 1.2.1.12). Catalysed by glyceraldehyde 3-phosphate dehydrogenase (phosphorylating): plr (MGAS1882_0260).
7) 3-Phospho-D-glyceroyl phosphate <=> 3-Phospho-D-glycerate. ATP + 3-Phospho-D-glycerate <=> ADP + 3-Phospho-D-glyceroyl phosphate (R01512, EC 2.7.2.3). Catalysed by phosphoglycerate kinase: pgk (MGAS1882_1506).
8) 3-Phospho-D-glycerate <=> 2-Phospho-D-glycerate. 2-Phospho-D-glycerate <=> 3-Phospho-D-glycerate (R01518, EC 5.4.2.11). Catalysed by 2,3-bisphosphoglycerate-dependent phosphoglycerate mutase: gpmA (MGAS1882_1098).
9) 2-Phospho-D-glycerate <=> Phosphoenolpyruvate. 2-Phospho-D-glycerate <=> Phosphoenolpyruvate + H2O (R00658, EC 4.2.1.11). Catalysed by enolase 1/2/3: eno (MGAS1882_0581).
10) Phosphoenolpyruvate => Pyruvate. ATP + Pyruvate <=> ADP + Phosphoenolpyruvate (R00200, EC 2.7.1.40). Catalysed by pyruvate kinase: pyk (MGAS1882_0986).

[Reaction sequence 2 (genes listed for only part of it)]
1) D-Fructose 6-phosphate + D-Glyceraldehyde 3-phosphate <=> D-Erythrose 4-phosphate + D-Xylulose 5-phosphate (R01067, EC 2.2.1.1). Catalysed by transketolase: tkt (MGAS1882_1333).
2) D-Erythrose 4-phosphate + D-Fructose 6-phosphate <=> Sedoheptulose 7-phosphate + D-Glyceraldehyde 3-phosphate. Reaction R08575.
3) Sedoheptulose 7-phosphate + D-Glyceraldehyde 3-phosphate <=> D-Ribose 5-phosphate + D-Xylulose 5-phosphate (R01641, EC 2.2.1.1). Catalysed by transketolase: tkt.
4) D-Xylulose 5-phosphate <=> D-Ribulose 5-phosphate. D-Ribulose 5-phosphate <=> D-Xylulose 5-phosphate (R01529, EC 5.1.3.1). Catalysed by ribulose-phosphate 3-epimerase: rpe (MGAS1882_0251).
5) D-Ribulose 5-phosphate <=> D-Ribose 5-phosphate. D-Ribose 5-phosphate <=> D-Ribulose 5-phosphate (R01056, EC 5.3.1.6). Catalysed by ribose 5-phosphate isomerase A: rpiA (MGAS1882_0716).

[Reaction sequence 3]
1) L-Serine => O-Acetyl-L-serine. L-Serine + Acetyl-CoA <=> O-Acetyl-L-serine + CoA (R00586, EC 2.3.1.30). Catalysed by serine O-acetyltransferase: cysE (MGAS1882_1566).
2) O-Acetyl-L-serine + Hydrogen sulfide => L-Cysteine. O-Acetyl-L-serine + Hydrogen sulfide <=> L-Cysteine + Acetate (R00897, EC 2.5.1.47). Catalysed by cysteine synthase: cysM (MGAS1882_1286).

[Reaction sequence 4]
1) Acetyl-CoA <=> Acetyl phosphate. Acetyl-CoA + Orthophosphate <=> CoA + Acetyl phosphate (R00230, EC 2.3.1.8). Catalysed by phosphate acetyltransferase: eutD (MGAS1882_0847).
2) Acetyl phosphate <=> Acetate. ATP + Acetate <=> ADP + Acetyl phosphate (R00315, EC 2.7.2.1). Catalysed by acetate kinase: ackA (MGAS1882_0128).

[Reaction sequence 5 (genes listed for only part of it)]
1) D-Gluconic acid => 2-Dehydro-3-deoxy-D-gluconate. Reaction R01538.
2) 2-Dehydro-3-deoxy-D-gluconate => 2-Dehydro-3-deoxy-6-phospho-D-gluconate. ATP + 2-Dehydro-3-deoxy-D-gluconate <=> ADP + 2-Dehydro-3-deoxy-6-phospho-D-gluconate (R01541, EC 2.7.1.45). Catalysed by 2-dehydro-3-deoxygluconokinase: kdgK (MGAS1882_0550).
3) 2-Dehydro-3-deoxy-6-phospho-D-gluconate <=> D-Glyceraldehyde 3-phosphate + Pyruvate (R05605, EC 4.1.2.14). Catalysed by 2-dehydro-3-deoxyphosphogluconate aldolase / (4S)-4-hydroxy-2-oxoglutarate aldolase: kdgA (MGAS1882_0551).
4) D-Glyceraldehyde 3-phosphate <=> 3-Phospho-D-glyceroyl phosphate. Reaction R01061 (plr), as in step 6 of reaction sequence 1.
5) 3-Phospho-D-glyceroyl phosphate <=> 3-Phospho-D-glycerate. Reaction R01512 (pgk), as in step 7 of reaction sequence 1.

[Further reactions]
* Acetyl-CoA => Malonyl-CoA. ATP + Acetyl-CoA + HCO3- <=> ADP + Orthophosphate + Malonyl-CoA (R00742, EC 6.4.1.2). Catalysed by acetyl-CoA carboxylase, biotin carboxylase subunit: accC (MGAS1882_1393); acetyl-CoA carboxylase carboxyl transferase subunit alpha: accA (MGAS1882_1391); acetyl-CoA carboxylase carboxyl transferase subunit beta: accD (MGAS1882_1392); acetyl-CoA carboxylase biotin carboxyl carrier protein: accB (MGAS1882_1395).
* Phosphoenolpyruvate => Oxaloacetate. Orthophosphate + Oxaloacetate <=> H2O + Phosphoenolpyruvate + CO2 (R00345, EC 4.1.1.31). Catalysed by phosphoenolpyruvate carboxylase: ppc (MGAS1882_0528).
* D-Erythrose 4-phosphate + Glycerone phosphate => Sedoheptulose 1,7-bisphosphate. Sedoheptulose 1,7-bisphosphate <=> Glycerone phosphate + D-Erythrose 4-phosphate (R01829, EC 4.1.2.13). Catalysed by fructose-bisphosphate aldolase, class II: fba.
* Glycine => L-Serine. 5,10-Methylenetetrahydrofolate + Glycine + H2O <=> Tetrahydrofolate + L-Serine (R00945, EC 2.1.2.1). Catalysed by glycine hydroxymethyltransferase: glyA (MGAS1882_0862).
* Glycine => Ammonia. Glycine + Tetrahydrofolate + NAD+ <=> 5,10-Methylenetetrahydrofolate + Ammonia + CO2 + NADH + H+ (R01221, EC 1.4.1.27). Catalysed by dihydrolipoyl dehydrogenase: acoL (MGAS1882_0778).
* Formate + Tetrahydrofolate => 10-Formyltetrahydrofolate. Tetrahydrofolate + Formate + ATP <=> ADP + Orthophosphate + 10-Formyltetrahydrofolate (R00943, EC 6.3.4.3). Catalysed by formate--tetrahydrofolate ligase: fhs (MGAS1882_0919), fhs2 (MGAS1882_1679).
* 10-Formyltetrahydrofolate => 5,10-Methenyltetrahydrofolate. 5,10-Methenyltetrahydrofolate + H2O <=> 10-Formyltetrahydrofolate + H+ (R01655, EC 3.5.4.9). Catalysed by methylenetetrahydrofolate dehydrogenase (NADP+) / methenyltetrahydrofolate cyclohydrolase: folD (MGAS1882_1179).
* 5,10-Methenyltetrahydrofolate => 5,10-Methylenetetrahydrofolate. 5,10-Methylenetetrahydrofolate + NADP+ <=> 5,10-Methenyltetrahydrofolate + NADPH (R01220, EC 1.5.1.5). Catalysed by methylenetetrahydrofolate dehydrogenase (NADP+) / methenyltetrahydrofolate cyclohydrolase: folD.
* Dihydrolipoylprotein => Lipoylprotein. Dihydrolipoylprotein + NAD+ <=> Lipoylprotein + NADH + H+ (R03815, EC 1.8.1.4). Catalysed by dihydrolipoyl dehydrogenase: acoL.
* Pyruvate => Acetyl-CoA. Pyruvate + CoA + NAD+ <=> Acetyl-CoA + CO2 + NADH + H+ (R00209, EC 1.2.1.104). Catalysed by pyruvate dehydrogenase E1 component subunit alpha: acoA (MGAS1882_0774); pyruvate dehydrogenase E1 component subunit beta: acoB (MGAS1882_0775); dihydrolipoyl dehydrogenase: acoL; pyruvate dehydrogenase E2 component (dihydrolipoyllysine-residue acetyltransferase): acoC (MGAS1882_0776).
* D-Glyceraldehyde 3-phosphate => 3-Phospho-D-glycerate. D-Glyceraldehyde 3-phosphate + NADP+ + H2O <=> 3-Phospho-D-glycerate + NADPH + H+ (R01058, EC 1.2.1.9). Catalysed by glyceraldehyde-3-phosphate dehydrogenase (NADP+): gapN (MGAS1882_1054).
* 2-Oxoglutarate => Succinyl-CoA. 2-Oxoglutarate + CoA + NAD+ <=> Succinyl-CoA + CO2 + NADH + H+ (R08549, EC 1.2.1.105). Catalysed by dihydrolipoyl dehydrogenase: acoL.
* alpha-D-Glucose 6-phosphate <=> beta-D-Fructose 6-phosphate (R02740, EC 5.3.1.9). Catalysed by glucose-6-phosphate isomerase: pgi.
* L-Serine => Ammonia + Pyruvate. L-Serine <=> Pyruvate + Ammonia (R00220, EC 4.3.1.17). Catalysed by L-serine dehydratase: sdhB (MGAS1882_1764), sdhA (MGAS1882_1765).
* Ammonia => Carbamoyl phosphate. ATP + Ammonia + HCO3- <=> ADP + Carbamoyl phosphate + H2O (R00150, EC 2.7.2.2). Catalysed by carbamate kinase: arcC (MGAS1882_1213).

This pathway is Carbon metabolism - Streptococcus pyogenes MGAS1882 (serotype M59).
KEGG pathway stx01200
Class: Pathway map

[Modules complete in this genome]
* Cysteine biosynthesis, serine => cysteine (M00021)
* Glycolysis, core module involving three-carbon compounds (M00002)
* Glycolysis (Embden-Meyerhof pathway), glucose => pyruvate (M00001)
* Pentose phosphate pathway, non-oxidative phase, fructose-6P => ribose-5P (M00007)
* Phosphate acetyltransferase-acetate kinase pathway, acetyl-CoA => acetate (M00579)
* Pyruvate oxidation, pyruvate => acetyl-CoA (M00307)
